A KEGG organism pathway
Organism: Pseudomonas sp. CCOS 191 (Prokaryotes > Bacteria > other Gammaproteobacteria > Pseudomonas)
The steps and any description are KEGG's general ones. This genome's genes are matched to them by orthology.

[Reaction sequence 1]
(1) Sulfate <=> Adenylyl sulfate. ATP + Sulfate <=> Diphosphate + Adenylyl sulfate (R00529, EC 2.7.7.4). Catalysed by bifunctional enzyme CysN/CysC: cysNC (CCOS191_4425), nodQ (CCOS191_5268); sulfate adenylyltransferase subunit 2: cysD1 (CCOS191_4426), cysD2 (CCOS191_5266).
(2) Adenylyl sulfate => 3'-Phosphoadenylyl sulfate. ATP + Adenylyl sulfate <=> ADP + 3'-Phosphoadenylyl sulfate (R00509, EC 2.7.1.25). Catalysed by adenylylsulfate kinase: CCOS191_4025, cysC (CCOS191_4693); bifunctional enzyme CysN/CysC: cysNC, nodQ.
(3) 3'-Phosphoadenylyl sulfate => Sulfite. Thioredoxin + 3'-Phosphoadenylyl sulfate <=> Thioredoxin disulfide + Sulfite + Adenosine 3',5'-bisphosphate (R02021, EC 1.8.4.8). Catalysed by phosphoadenosine phosphosulfate reductase: cysH (CCOS191_1793).
(4) Sulfite <=> Hydrogen sulfide. Hydrogen sulfide + 3 NADP+ + 3 H2O <=> Sulfite + 3 NADPH + 3 H+ (R00858, EC 1.8.1.2). Catalysed by sulfite reductase (NADPH) flavoprotein alpha-component: CCOS191_4201, CCOS191_0949; sulfite reductase (NADPH) hemoprotein beta-component: CCOS191_2081.

[Reaction sequence 2]
(1) L-Serine => O-Acetyl-L-serine. L-Serine + Acetyl-CoA <=> O-Acetyl-L-serine + CoA (R00586, EC 2.3.1.30). Catalysed by serine O-acetyltransferase: srpH (CCOS191_5106), cysE (CCOS191_0929).
(2) O-Acetyl-L-serine + Hydrogen sulfide => L-Cysteine. O-Acetyl-L-serine + Hydrogen sulfide <=> L-Cysteine + Acetate (R00897, EC 2.5.1.47). Catalysed by cysteine synthase: cysK (CCOS191_3954).

[Reaction sequence 3 (genes listed for only part of it)]
(1) S,S-Dimethyl-beta-propiothetin => 3-(Methylthio)propanoate. Reaction R10333. No gene is listed for this step.
(2) 3-(Methylthio)propanoate => 3-(Methylthio)propanoyl-CoA. ATP + 3-(Methylthio)propanoate + CoA <=> AMP + Diphosphate + 3-(Methylthio)propanoyl-CoA (R10820, EC 6.2.1.44). Catalysed by 3-(methylthio)propionyl---CoA ligase: alkK1 (CCOS191_3028), alkK2 (CCOS191_3233), AAE7 (CCOS191_2910).
(3) 3-(Methylthio)propanoyl-CoA => 3-(Methylthio)acryloyl-CoA. 3-(Methylthio)propanoyl-CoA + Acceptor <=> 3-(Methylthio)acryloyl-CoA + Reduced acceptor (R11130, EC 1.3.99.41). Catalysed by 3-(methylsulfanyl)propanoyl-CoA dehydrogenase: CCOS191_3248, CCOS191_4954, CCOS191_4956.
(4) 3-(Methylthio)acryloyl-CoA => Methanethiol + Acetaldehyde. Reaction R10936. No gene is listed for this step.

[Further reactions]
3'-Phosphoadenylyl sulfate => Adenylyl sulfate. 3'-Phosphoadenylyl sulfate + H2O <=> Adenylyl sulfate + Orthophosphate (R00508, EC 3.1.3.7). Catalysed by 3'(2'), 5'-bisphosphate nucleotidase: cysQ (CCOS191_5070).
O-Succinyl-L-homoserine + Hydrogen sulfide => Succinate + L-Homocysteine. O-Succinyl-L-homoserine + Hydrogen sulfide <=> L-Homocysteine + Succinate (R01288, EC 2.5.1.-). Catalysed by O-succinylhomoserine sulfhydrylase: metZ (CCOS191_3635).
Hydrogen sulfide => Polysulfide. n Hydrogen sulfide + n Quinone <=> Polysulfide + n Hydroquinone (R10152, EC 1.8.5.4). Catalysed by sulfide:quinone oxidoreductase: CCOS191_0009.
Thiosulfate => Sulfite. Thiosulfate + Cyanide ion <=> Sulfite + Thiocyanate (R01931, EC 2.8.1.1). Catalysed by thiosulfate/3-mercaptopyruvate sulfurtransferase: rhdA (CCOS191_0579), sseA (CCOS191_0349); thiosulfate sulfurtransferase: glpE (CCOS191_4924).
L-Homoserine => O-Succinyl-L-homoserine. Succinyl-CoA + L-Homoserine <=> CoA + O-Succinyl-L-homoserine (R01777, EC 2.3.1.46). Catalysed by homoserine O-acetyltransferase/O-succinyltransferase: metX (CCOS191_0369).
Taurine => Sulfite. Taurine + 2-Oxoglutarate + Oxygen <=> Sulfite + Aminoacetaldehyde + Succinate + CO2 (R05320, EC 1.14.11.17). Catalysed by taurine dioxygenase: tauD (CCOS191_5104).
Alkanesulfonate => Sulfite. Alkanesulfonate + Reduced FMN + Oxygen <=> Aldehyde + FMN + Sulfite + H2O (R07210, EC 1.14.14.5). Catalysed by FMN reductase: ssuE (CCOS191_5098); alkanesulfonate monooxygenase: ssuD (CCOS191_5096).
Methanesulfonic acid => Sulfite. Methanesulfonic acid + Reduced FMN + Oxygen <=> FMN + Sulfite + H2O + Formaldehyde (R10206, EC 1.14.14.34, 1.14.14.5). Catalysed by FMN reductase: ssuE; alkanesulfonate monooxygenase: ssuD.

[Other genes on the map]
sbp2 (CCOS191_3726): Sulfate-binding protein [K02048]
sbp1 (CCOS191_0239): Sulfate-binding protein [K23163]
cysT (CCOS191_0240): putative sulfate transport system permease protein cysT [K02046]
cysW (CCOS191_0241): Sulfate transport system permease protein CysW [K02047]
cysA (CCOS191_0242): Sulfate/thiosulfate import ATP-binding protein CysA [K02045; EC 7.3.2.3]
tauA (CCOS191_5101): Taurine-binding periplasmic protein [K15551]
tauC (CCOS191_5103): Taurine transport system permease protein TauC [K15552]
tauB1 (CCOS191_5102): Taurine import ATP-binding protein TauB [K10831; EC 7.6.2.7]
CCOS191_2643: sulfonate ABC transporter substrate-binding protein [K15553]
CCOS191_2648: aliphatic sulfonate ABC transporter periplasmic substrate-binding protein [K15553]
ssuA (CCOS191_5097): putative aliphatic sulfonates-binding protein [K15553]
CCOS191_0180: nitrate ABC transporter substrate-binding protein [K15553]
CCOS191_5137: nitrate ABC transporter substrate-binding protein [K15553]
ssuC1 (CCOS191_2653): putative aliphatic sulfonates transport permease protein SsuC [K15554]
ssuC2 (CCOS191_5095): putative aliphatic sulfonates transport permease protein SsuC [K15554]
CCOS191_0179: ABC transporter permease [K15554]
CCOS191_5135: ABC transporter permease [K15554]
ssuB2b (CCOS191_2652): Aliphatic sulfonates import ATP-binding protein SsuB 2 [K15555; EC 7.6.2.14]
ssuB (CCOS191_5094): Aliphatic sulfonates import ATP-binding protein SsuB [K15555; EC 7.6.2.14]
ssuB1 (CCOS191_0178): Aliphatic sulfonates import ATP-binding protein SsuB 1 [K15555; EC 7.6.2.14]
tauB2 (CCOS191_5136): Taurine import ATP-binding protein TauB [K15555; EC 7.6.2.14]

[Compounds on the reference map, across all species]
Acetate; Succinate; 3'-Phosphoadenylyl sulfate; Adenosine 3',5'-bisphosphate; Sulfate; L-Serine; Acetaldehyde; Sulfur; Sulfite; L-Cysteine; L-Homocysteine; Adenylyl sulfate; Taurine; L-Homoserine; Hydrogen sulfide; Thiosulfate; Methanethiol; Dimethyl sulfide; O-Acetyl-L-serine; O-Succinyl-L-homoserine; Trithionate; Tetrathionate; 2-(Methylthio)ethanesulfonate; S,S-Dimethyl-beta-propiothetin; 3-(Methylthio)propanoate; Dimethyl sulfone; Dimethyl sulfoxide; Methanesulfonic acid; Alkanesulfonate; S-Sulfanylglutathione; Polysulfide; 3-(Methylthio)propanoyl-CoA; 3-(Methylthio)acryloyl-CoA; Protein-trisulfide

Name of this pathway: Sulfur metabolism - Pseudomonas sp. CCOS 191
KEGG pathway psec00920
Class: Metabolism > Energy metabolism

Sulfur is an essential element for life and the metabolism of organic sulfur compounds plays an important role in the global sulfur cycle. Sulfur occurs in various oxidation states ranging from +6 in sulfate to -2 in sulfide (H2S). Sulfate reduction can occur in both an energy consuming assimilatory pathway and an energy producing dissimilatory pathway. The assimilatory pathway, which is found in a wide range of organisms, produces reduced sulfur compounds for the biosynthesis of S-containing amino acids and does not lead to direct excretion of sulfide. In the dissimilatory pathway, which is restricted to obligatory anaerobic bacterial and archaeal lineages, sulfate (or sulfur) is the terminal electron acceptor of the respiratory chain producing large quantities of inorganic sulfide. Both pathways start from the activation of sulfate by reaction with ATP to form adenylyl sulfate (APS). In the assimilatory pathway APS is converted to 3'-phosphoadenylyl sulfate (PAPS) and then reduced to sulfite, and sulfite is further reduced to sulfide by the assimilatory sulfite reductase. In the dissimilatory pathway APS is directly reduced to sulfite, and sulfite is further reduced to sulfide by the dissimilatory sulfite reductase. The capacity for oxidation of sulfur is quite widespread among bacteria and archaea, comprising phototrophs and chemolithoautotrophs. The SOX (sulfur-oxidation) system is a well-known sulfur oxidation pathway and is found in both photosynthetic and non-photosynthetic sulfur-oxidizing bacteria. Green sulfur bacteria and purple sulfur bacteria carry out anoxygenic photosynthesis with reduced sulfur compounds such as sulfide and elemental sulfur, as well as thiosulfate (in some species with the SOX system), as the electron donor for photoautotrophic growth. In some chemolithoautotrophic sulfur oxidizers (such as Thiobacillus denitrificans), it has been suggested that dissimilatory sulfur reduction enzymes operate in the reverse direction, forming a sulfur oxidation pathway from sulfite to APS and then to sulfate.

[Modules complete in this genome]
Cysteine biosynthesis, serine => cysteine (M00021)
Assimilatory sulfate reduction, sulfate => H2S (M00176)

[Related pathways]
Glycine, serine and threonine metabolism; Cysteine and methionine metabolism; Methane metabolism; Other carbon fixation pathways
